One subsystem of Lactobacillus rhamnosus strain Lr138 (Tjmoutinho/Lactobacillus), a genome-scale metabolic model of Lacticaseibacillus rhamnosus: 16 reactions and 20 genes.
The model file names no subsystems; reactions are grouped by the subsystem or pathway that their identifiers have in BiGG, VMH, KEGG or MetaCyc, so a group may be only a fragment of its pathway.

1. L-ribulose-5-phosphate 4-epimerase, EC 5.1.3.4
   L-ribulose-5-phosphate ⇌ D-Xylulose5-phosphate  (cytosol)
   Genes: 47715_.SBML_DOT__peg_._433

2. ATP:D-xylulose 5-phosphotransferase, EC 2.7.1.17
   ATP + D-Lyxulose ⇌ ADP + H+ + D-Xylulose5-phosphate  (cytosol)
   Genes: 47715_.SBML_DOT__peg_._2152

3. ATP:D-ribulose 5-phosphotransferase, EC 2.7.1.16, 2.7.1.47
   ATP + D-Ribulose ⇌ ADP + H+ + D-Ribulose5-phosphate  (cytosol)
   Genes: 47715_.SBML_DOT__peg_._2578 or 47715_.SBML_DOT__peg_._2579

4. D-xylose aldose-ketose-isomerase, EC 5.3.1.5
   Xylose ⇌ D-Lyxulose  (cytosol)
   Genes: 47715_.SBML_DOT__peg_._493

5. UTP:alpha-D-glucose-1-phosphate uridylyltransferase, EC 2.7.7.9
   UTP + Glucose-1-phosphate ⇌ PPi + UDP-glucose  (cytosol)
   Genes: 47715_.SBML_DOT__peg_._2945

6. rxn05122, EC 3.2.1.67
   H2O + Digalacturonate ⇌ 2 D-Galacturonate  (cytosol)
   Genes: 47715_.SBML_DOT__peg_._1115 or 47715_.SBML_DOT__peg_._1116

7. D-Galacturonate aldose-ketose-isomerase, EC 5.3.1.12
   D-Galacturonate ⇌ D-Tagaturonate  (cytosol)
   Genes: 47715_.SBML_DOT__peg_._590

8. ATP:L-xylulose 1-phosphotransferase, EC 2.7.1.5
   ATP + L-Lyxulose ⇌ ADP + H+ + L-Xylulose 1-phosphate  (cytosol)
   Genes: 47715_.SBML_DOT__peg_._618

9. L-xylulose 1-phosphate glycolaldehyde-lyase (glycerone-phosphate-forming), EC 4.1.2.19
   L-Xylulose 1-phosphate ⇌ Glycerone-phosphate + Glycolaldehyde  (cytosol)
   Genes: 47715_.SBML_DOT__peg_._2714 or 47715_.SBML_DOT__peg_._727

10. L-ribulose-5-phosphate 3-epimerase, EC 5.-.-.-, 5.1.3.1, 5.1.3.22
   L-ribulose-5-phosphate ⇌ L-Xylulose 5-phosphate  (cytosol)
   Genes: 47715_.SBML_DOT__peg_._1131 or 47715_.SBML_DOT__peg_._1373 or 47715_.SBML_DOT__peg_._1561

11. D-Mannonate:NAD+ 5-oxidoreductase, EC 1.1.1.57
   NAD + D-Mannonate ⇌ NADH + H+ + D-Fructuronate  (cytosol)
   Genes: 47715_.SBML_DOT__peg_._592

12. D-glucuronate aldose-ketose-isomerase, EC 5.3.1.12
   Glucuronate ⇌ D-Fructuronate  (cytosol)
   Genes: 47715_.SBML_DOT__peg_._590

13. L-Arabitol:NADP+ 1-oxidoreductase, EC 1.1.1.21
   NADP + L-Lyxitol ⇌ NADPH + H+ + L-Arabinose  (cytosol)
   Genes: 47715_.SBML_DOT__peg_._312

14. L-Arabinose aldose-ketose-isomerase, EC 5.3.1.4
   L-Arabinose ⇌ L-Ribulose  (cytosol)
   Genes: 47715_.SBML_DOT__peg_._2452

15. D-mannonate hydro-lyase, EC 4.2.1.8
   D-Mannonate → H2O + 2-keto-3-deoxygluconate  (cytosol)
   Genes: 47715_.SBML_DOT__peg_._591

16. 2-Dehydro-3-deoxy-D-gluconate:NAD+ 5-oxidoreductase, EC 1.1.1.125, 1.1.1.127
   NAD + 2-keto-3-deoxygluconate ⇌ NADH + H+ + 2,5-Diketo-3-deoxy-D-gluconate  (cytosol)
   Genes: 47715_.SBML_DOT__peg_._3253 or 47715_.SBML_DOT__peg_._3253

Genes: 47715_.SBML_DOT__peg_._2152, 47715_.SBML_DOT__peg_._433, 47715_.SBML_DOT__peg_._2578, 47715_.SBML_DOT__peg_._2579, 47715_.SBML_DOT__peg_._2452, 47715_.SBML_DOT__peg_._493, 47715_.SBML_DOT__peg_._2945, 47715_.SBML_DOT__peg_._1115, 47715_.SBML_DOT__peg_._1116, 47715_.SBML_DOT__peg_._3253, 47715_.SBML_DOT__peg_._590, 47715_.SBML_DOT__peg_._618, 47715_.SBML_DOT__peg_._1131, 47715_.SBML_DOT__peg_._1373, 47715_.SBML_DOT__peg_._1561, 47715_.SBML_DOT__peg_._592, 47715_.SBML_DOT__peg_._312, 47715_.SBML_DOT__peg_._591, 47715_.SBML_DOT__peg_._2714, 47715_.SBML_DOT__peg_._727

Subsystem: Pentose and glucuronate interconversions